One subsystem of Lactobacillus crispatus strain VMC1 (Tjmoutinho/Lactobacillus), a genome-scale metabolic model of Lactobacillus crispatus: 4 reactions and 4 genes.
The model file names no subsystems; reactions are grouped by the subsystem or pathway that their identifiers have in BiGG, VMH, KEGG or MetaCyc, so a group may be only a fragment of its pathway.

1. beta-Alanyl-N(pai)-methyl-L-histidine hydrolase, EC 3.4.13.20, 3.4.13.5
   H2O + Anserine ⇌ beta-Alanine + 1-Methylhistidine  (cytosol)
   Genes: 47770__SBML_DOTSBML_DOT__peg.1361

2. N-Formyl-L-aspartate amidohydrolase, EC 3.5.1.15, 3.5.1.8
   H2O + N-Formyl-L-aspartate ⇌ L-Aspartate + Formate  (cytosol)
   Genes: 47770__SBML_DOTSBML_DOT__peg.696

3. L-histidine carboxy-lyase (histamine-forming), EC 4.1.1.22, 4.1.1.28
   H+ + L-Histidine ⇌ CO2 + Histamine  (cytosol)
   Genes: 47770__SBML_DOTSBML_DOT__peg.221

4. 5-Formiminotetrahydrofolate:L-glutamate N-formiminotransferase, EC 2.1.2.5
   L-Glutamate + 5-Formiminotetrahydrofolate ⇌ Tetrahydrofolate + N-Formimino-L-glutamate  (cytosol)
   Genes: 47770__SBML_DOTSBML_DOT__peg.1387

Subsystem: Histidine metabolism